AGORA 1.03 Anaerotruncus colihominis DSM 17241: Fatty acid synthesis
Organism: Anaerotruncus colihominis DSM 17241
103 reactions and 12 genes.

- (R)-3-hydroxybutanoyl-CoA(4-) <=> crotonoyl-CoA(4-) + H2O in the cytosol. 3-hydroxyacyl-CoA ((R)-3-hydroxybutanoyl-CoA), encoded by 445972.6.peg.3837.
- (S)-3-hydroxybutanoyl-CoA(4-) <=> crotonoyl-CoA(4-) + H2O in the cytosol. 3-hydroxyacyl-CoA dehydratase (3-hydroxybutanoyl-CoA) (EC 4.2.1.150, 4.2.1.17, 4.2.1.55), no gene assigned.
- ATP + CoA + tetradecanoate (n-C14:0) <=> AMP + Diphosphate + Tetradecanoyl-CoA (n-C14:0CoA) in the cytosol. fatty-acid--CoA ligase (tetradecanoate), encoded by 445972.6.peg.1241 or 445972.6.peg.3661.
- ATP + CoA + Hexadecanoate (n-C16:0) <=> AMP + Palmitoyl-CoA (n-C16:0CoA) + Diphosphate in the cytosol. fatty-acid--CoA ligase (hexadecanoate) (EC 6.2.1.3), encoded by 445972.6.peg.1241 or 445972.6.peg.3661.
- ATP + CoA + Hexadecenoate (n-C16:1) <=> AMP + Hexadecenoyl-CoA (n-C16:1CoA) + Diphosphate in the cytosol. Fatty-Acid- Coenzyme A Ligase (Hexadecenoate), encoded by 445972.6.peg.1241 or 445972.6.peg.3661.
- ATP + CoA + octadecanoate (n-C18:0) <=> AMP + Diphosphate + Stearoyl-CoA (n-C18:0CoA) in the cytosol. fatty-acid--CoA ligase (octadecanoate) (EC 6.2.1.3), encoded by 445972.6.peg.1241 or 445972.6.peg.3661.
- ATP + CoA + octadecenoate (n-C18:1) <=> AMP + Octadecenoyl-CoA (n-C18:1CoA) + Diphosphate in the cytosol. fatty-acid--CoA ligase (octadecenoate), encoded by 445972.6.peg.1241 or 445972.6.peg.3661.
- ATP + CoA + Fatty acid (Anteiso-C15:0) <=> fa4coa,Anteiso-C15:0 CoA Anteisopentadecanoyl-CoA + AMP + Diphosphate in the cytosol. fatty-acid--CoA ligase (ANTEISO15), encoded by 445972.6.peg.1241 or 445972.6.peg.3661.
- ATP + CoA + Fatty acid (Anteiso-C17:0) <=> fa12coa,Anteiso-C17:0 CoA Anteisoheptadecanoyl-CoA + AMP + Diphosphate in the cytosol. fatty-acid--CoA ligase (ANTEISO17), encoded by 445972.6.peg.1241 or 445972.6.peg.3661.
- ATP + CoA + Fatty acid (Iso-C14:0) <=> AMP + fa1coa,Iso-C14:0 CoA Isotetradecanoyl-CoA + Diphosphate in the cytosol. fatty-acid--CoA ligase (ISO14), encoded by 445972.6.peg.1241 or 445972.6.peg.3661.
- ATP + CoA + Fatty acid (Iso-C15:0) <=> AMP + fa3coa,Iso-C15:0 CoA Isopentadecanoyl-CoA + Diphosphate in the cytosol. fatty-acid--CoA ligase (ISO15), encoded by 445972.6.peg.1241 or 445972.6.peg.3661.
- ATP + CoA + Fatty acid (iso-C16:0) <=> AMP + fa6coa,Iso-C16:0 CoA Isohexadecanoyl-CoA + Diphosphate in the cytosol. fatty-acid--CoA ligase (ISO16), encoded by 445972.6.peg.1241 or 445972.6.peg.3661.
- ATP + CoA + Fatty acid (Iso-C17:0) <=> AMP + fa11coa, Iso-C17:0 CoA Isoheptadecanoyl-CoA + Diphosphate in the cytosol. fatty-acid--CoA ligase (ISO17), encoded by 445972.6.peg.1241 or 445972.6.peg.3661.
- Acetoacetyl-CoA + H+ + NADH <=> (S)-3-hydroxybutanoyl-CoA(4-) + NAD+ in the cytosol. 3-hydroxyacyl-CoA dehydrogenase (acetoacetyl-CoA) (EC 1.1.1.35), encoded by 445972.6.peg.3836.
- 3-Oxohexanoyl-CoA + H+ + NADH <=> (S)-3-Hydroxyhexanoyl-CoA + NAD+ in the cytosol. 3-hydroxyacyl-CoA dehydrogenase (3-oxohexanoyl-CoA) (EC 1.1.1.211, 1.1.1.35), encoded by 445972.6.peg.3836.
- 3-Oxooctanoyl-CoA + H+ + NADH <=> (S)-3-Hydroxyoctanoyl-CoA + NAD+ in the cytosol. 3-hydroxyacyl-CoA dehydrogenase (3-oxooctanoyl-CoA) (EC 1.1.1.211, 1.1.1.35), encoded by 445972.6.peg.3836.
- 3-Oxodecanoyl-CoA + H+ + NADH <=> (S)-3-Hydroxydecanoyl-CoA + NAD+ in the cytosol. 3-hydroxyacyl-CoA dehydrogenase (3-oxodecanoyl-CoA) (EC 1.1.1.211, 1.1.1.35), encoded by 445972.6.peg.3836.
- 3-Oxododecanoyl-CoA + H+ + NADH <=> (S)-3-Hydroxydodecanoyl-CoA + NAD+ in the cytosol. 3-hydroxyacyl-CoA dehydrogenase (3-oxododecanoyl-CoA) (EC 1.1.1.211, 1.1.1.35), encoded by 445972.6.peg.3836.
- 3-Oxotetradecanoyl-CoA + H+ + NADH <=> (S)-3-Hydroxytetradecanoyl-CoA + NAD+ in the cytosol. 3-hydroxyacyl-CoA dehydrogenase (3-oxotetradecanoyl-CoA) (EC 1.1.1.211, 1.1.1.35), encoded by 445972.6.peg.3836.
- 3-oxopalmitoyl-CoA(4-) + H+ + NADH <=> (S)-3-Hydroxyhexadecanoyl-CoA + NAD+ in the cytosol. 3-hydroxyacyl-CoA dehydrogenase (3-oxohexadecanoyl-CoA) (EC 1.1.1.211, 1.1.1.35), encoded by 445972.6.peg.3836.
- (2S,3S)-3-hydroxy-2-methylbutanoyl-CoA(4-) + NAD+ <=> 2-methylacetoacetyl-CoA(4-) + H+ + NADH in the cytosol. 3-hydroxyacyl-CoA dehydrogenase (2-Methylacetoacetyl-CoA) (EC 1.1.1.178, 1.1.1.35), encoded by 445972.6.peg.3836.
- (3S)-3-Hydroxyadipyl-CoA + NAD+ => H+ + NADH + 3-Oxoadipyl-CoA in the cytosol. 3-hydroxyadipyl-CoA dehydrogenase (NADH) (EC 1.1.1.157, 1.1.1.35), encoded by 445972.6.peg.3836.
- (R)-3-Hydroxydecanoyl-[acyl-carrier protein] => H2O + trans-Dec-2-enoyl-[acyl-carrier protein] in the cytosol. 3-hydroxyacyl-[acyl-carrier-protein] dehydratase (n-C10:0) (EC 2.3.1.-, 2.3.1.85, 2.3.1.86), encoded by 445972.6.peg.278.
- 10-methyl-3-hydroxy-undecanoyl-ACP => 10-methyl-trans-undec-2-enoyl-ACP + H2O in the cytosol. 10-methyl-3-hydroxy-undecanoyl-ACP hydro-lyase, encoded by 445972.6.peg.278.
- 10-methyl-3-hydroxy-dodecanoyl-ACP => 10-methyl-trans-dodec-2-enoyl-ACP + H2O in the cytosol. 10-methyl-3-hydroxy-dodecanoyl-ACP hydro-lyase, encoded by 445972.6.peg.278.
- 11-methyl-3-hydroxy-dodecanoyl-ACP => 11-methyl-trans-dodec-2-enoyl-ACP + H2O in the cytosol. 11-methyl-3-hydroxy-dodecanoyl-ACP hydro-lyase, encoded by 445972.6.peg.278.
- (R)-3-Hydroxydodecanoyl-[acyl-carrier protein] => H2O + trans-Dodec-2-enoyl-[acyl-carrier protein] in the cytosol. 3-hydroxyacyl-[acyl-carrier-protein] dehydratase (n-C12:0) (EC 2.3.1.-, 2.3.1.85, 2.3.1.86), encoded by 445972.6.peg.278.
- 12-methyl-3-hydroxy-tridecanoyl-ACP => 12-methyl-trans-tridec-2-enoyl-ACP + H2O in the cytosol. 12-methyl-3-hydroxy-tridecanoyl-ACP hydro-lyase, encoded by 445972.6.peg.278.
- 12-methyl-3-hydroxy-tetra-decanoyl-ACP => 12-methyl-trans-tetra-dec-2-enoyl-ACP + H2O in the cytosol. 12-methyl-3-hydroxy-tetra-decanoyl-ACP hydro-lyase, encoded by 445972.6.peg.278.
- 13-methyl-3-hydroxy-tetra-decanoyl-ACP => 13-methyl-trans-tetra-dec-2-enoyl-ACP + H2O in the cytosol. 13-methyl-3-hydroxy-tetra-decanoyl-ACP hydro-lyase, encoded by 445972.6.peg.278.
- (R)-3-Hydroxytetradecanoyl-[acyl-carrier protein] => H2O + trans-Tetradec-2-enoyl-[acyl-carrier protein] in the cytosol. 3-hydroxyacyl-[acyl-carrier-protein] dehydratase (n-C14:0) (EC 2.3.1.-, 2.3.1.85, 2.3.1.86), encoded by 445972.6.peg.278.
- 14-methyl-3-hydroxy-pentadecanoyl-ACP => 14-methyl-trans-pentadec-2-enoyl-ACP + H2O in the cytosol. 14-methyl-3-hydroxy-pentadecanoyl-ACP hydro-lyase, encoded by 445972.6.peg.278.
- 14-methyl-3-hydroxy-hexa-decanoyl-ACP => 14-methyl-trans-hexa-dec-2-enoyl-ACP + H2O in the cytosol. 14-methyl-3-hydroxy-hexa-decanoyl-ACP hydro-lyase, encoded by 445972.6.peg.278.
- 15-methyl-3-hydroxy-hexa-decanoyl-ACP => 15-methyl-trans-hexa-dec-2-enoyl-ACP + H2O in the cytosol. 15-methyl-3-hydroxy-hexa-decanoyl-ACP hydro-lyase, encoded by 445972.6.peg.278.
- R-3-hydroxypalmitoyl-[acyl-carrier protein] => H2O + trans-Hexadec-2-enoyl-[acyl-carrier protein] in the cytosol. 3-hydroxyacyl-[acyl-carrier-protein] dehydratase (n-C16:0) (EC 2.3.1.-, 2.3.1.85, 2.3.1.86), encoded by 445972.6.peg.278.
- (R)-3-Hydroxyoctadecanoyl-[acyl-carrier protein] => H2O + trans-octadec-2-enoyl-[acyl-carrier protein] in the cytosol. 3-hydroxyacyl-[acyl-carrier-protein] dehydratase (n-C18:0) (EC 2.3.1.-, 4.2.1.-, 4.2.1.61), encoded by 445972.6.peg.278.
- (3R)-3-Hydroxyacyl-[acyl-carrier protein] => But-2-enoyl-[acyl-carrier protein] + H2O in the cytosol. 3-hydroxyacyl-[acyl-carrier-protein] dehydratase (n-C4:0) (EC 4.2.1.58), encoded by 445972.6.peg.278.
- 4-methyl-3-hydroxy-pentanoyl-ACP => 4-methyl-trans-pent-2-enoyl-ACP + H2O in the cytosol. 4-methyl-3-hydroxy-pentanoyl-ACP hydro-lyase, encoded by 445972.6.peg.278.
- 4-methyl-3-hydroxy-hexanoyl-ACP => 4-methyl-trans-hex-2-enoyl-ACP + H2O in the cytosol. 4-methyl-3-hydroxy-hexanoyl-ACP hydro-lyase, encoded by 445972.6.peg.278.
- 5-methyl-3-hydroxy-hexanoyl-ACP => 5-methyl-trans-hex-2-enoyl-ACP + H2O in the cytosol. 5-methyl-3-hydroxy-hexanoyl-ACP hydro-lyase, encoded by 445972.6.peg.278.
- (R)-3-Hydroxyhexanoyl-[acyl-carrier protein] => H2O + trans-Hex-2-enoyl-[acyl-carrier protein] in the cytosol. 3-hydroxyacyl-[acyl-carrier-protein] dehydratase (n-C6:0) (EC 2.3.1.-, 2.3.1.85, 2.3.1.86), encoded by 445972.6.peg.278.
- 6-methyl-3-hydroxy-heptanoyl-ACP => 6-methyl-trans-hept-2-enoyl-ACP + H2O in the cytosol. 6-methyl-3-hydroxy-heptanoyl-ACP hydro-lyase, encoded by 445972.6.peg.278.
- 6-methyl-3-hydroxy-octanoyl-ACP => 6-methyl-trans-oct-2-enoyl-ACP + H2O in the cytosol. 6-methyl-3-hydroxy-octanoyl-ACP hydro-lyase, encoded by 445972.6.peg.278.
- 7-methyl-3-hydroxy-octanoyl-ACP => 7-methyl-trans-oct-2-enoyl-ACP + H2O in the cytosol. 7-methyl-3-hydroxy-octanoyl-ACP hydro-lyase, encoded by 445972.6.peg.278.
- (R)-3-Hydroxyoctanoyl-[acyl-carrier protein] => H2O + trans-Oct-2-enoyl-[acyl-carrier protein] in the cytosol. 3-hydroxyacyl-[acyl-carrier-protein] dehydratase (n-C8:0) (EC 2.3.1.-, 2.3.1.85, 2.3.1.86), encoded by 445972.6.peg.278.
- 8-methyl-3-hydroxy-decanoyl-ACP => 8-methyl-trans-dec-2-enoyl-ACP + H2O in the cytosol. 8-methyl-3-hydroxy-decanoyl-ACP hydro-lyase, encoded by 445972.6.peg.278.
- 8-methyl-3-hydroxy-nonanoyl-ACP => 8-methyl-trans-non-2-enoyl-ACP + H2O in the cytosol. 8-methyl-3-hydroxy-nonanoyl-ACP hydro-lyase, encoded by 445972.6.peg.278.
- 9-methyl-3-hydroxy-decanoyl-ACP => 9-methyl-trans-dec-2-enoyl-ACP + H2O in the cytosol. 9-methyl-3-hydroxy-decanoyl-ACP hydro-lyase, encoded by 445972.6.peg.278.
- 3-Oxodecanoyl-[acyl-carrier protein] + H+ + NADPH <=> (R)-3-Hydroxydecanoyl-[acyl-carrier protein] + NADP+ in the cytosol. 3-oxoacyl-[acyl-carrier-protein] reductase (n-C10:0) (EC 1.1.1.100, 2.3.1.-, 2.3.1.85), encoded by (445972.6.peg.280 and 445972.6.peg.615) or 445972.6.peg.2953 or 445972.6.peg.3203.
- 10-methyl-3-oxo-undecanoyl-ACP + H+ + NADPH <=> 10-methyl-3-hydroxy-undecanoyl-ACP + NADP+ in the cytosol. 10-methyl-3-oxo-undecanoyl-ACPNADP+ oxidoreductase, encoded by (445972.6.peg.280 and 445972.6.peg.615) or 445972.6.peg.2953 or 445972.6.peg.3203.
- 10-methyl-3-oxo-dodecanoyl-ACP + H+ + NADPH <=> 10-methyl-3-hydroxy-dodecanoyl-ACP + NADP+ in the cytosol. 10-methyl-3-oxo-dodecanoyl-ACPNADP+ oxidoreductase, encoded by (445972.6.peg.280 and 445972.6.peg.615) or 445972.6.peg.2953 or 445972.6.peg.3203.
- 11-methyl-3-oxo-dodecanoyl-ACP + H+ + NADPH <=> 11-methyl-3-hydroxy-dodecanoyl-ACP + NADP+ in the cytosol. 11-methyl-3-oxo-dodecanoyl-ACPNADP+ oxidoreductase, encoded by (445972.6.peg.280 and 445972.6.peg.615) or 445972.6.peg.2953 or 445972.6.peg.3203.
- 3-Oxododecanoyl-[acyl-carrier protein] + H+ + NADPH <=> (R)-3-Hydroxydodecanoyl-[acyl-carrier protein] + NADP+ in the cytosol. 3-oxoacyl-[acyl-carrier-protein] reductase (n-C12:0) (EC 1.1.1.100, 2.3.1.-, 2.3.1.85), encoded by (445972.6.peg.280 and 445972.6.peg.615) or 445972.6.peg.2953 or 445972.6.peg.3203.
- 12-methyl-3-oxo-tridecanoyl-ACP + H+ + NADPH <=> 12-methyl-3-hydroxy-tridecanoyl-ACP + NADP+ in the cytosol. 12-methyl-3-oxo-tridecanoyl-ACPNADP+ oxidoreductase, encoded by (445972.6.peg.280 and 445972.6.peg.615) or 445972.6.peg.2953 or 445972.6.peg.3203.
- 12-methyl-3-oxo-tetra-decanoyl-ACP + H+ + NADPH <=> 12-methyl-3-hydroxy-tetra-decanoyl-ACP + NADP+ in the cytosol. 12-methyl-3-oxo-tetra-decanoyl-ACPNADP+ oxidoreductase, encoded by (445972.6.peg.280 and 445972.6.peg.615) or 445972.6.peg.2953 or 445972.6.peg.3203.
- 13-methyl-3-oxo-tetra-decanoyl-ACP + H+ + NADPH <=> 13-methyl-3-hydroxy-tetra-decanoyl-ACP + NADP+ in the cytosol. 13-methyl-3-oxo-tetra-decanoyl-ACPNADP+ oxidoreductase, encoded by (445972.6.peg.280 and 445972.6.peg.615) or 445972.6.peg.2953 or 445972.6.peg.3203.
- 3-Oxotetradecanoyl-[acyl-carrier protein] + H+ + NADPH <=> (R)-3-Hydroxytetradecanoyl-[acyl-carrier protein] + NADP+ in the cytosol. 3-oxoacyl-[acyl-carrier-protein] reductase (n-C14:0) (EC 1.1.1.100, 2.3.1.-, 2.3.1.85), encoded by (445972.6.peg.280 and 445972.6.peg.615) or 445972.6.peg.2953 or 445972.6.peg.3203.
- 14-methyl-3-oxo-pentadecanoyl-ACP + H+ + NADPH <=> 14-methyl-3-hydroxy-pentadecanoyl-ACP + NADP+ in the cytosol. 14-methyl-3-oxo-pentadecanoyl-ACPNADP+ oxidoreductase, encoded by (445972.6.peg.280 and 445972.6.peg.615) or 445972.6.peg.2953 or 445972.6.peg.3203.
- 14-methyl-3-oxo-hexa-decanoyl-ACP + H+ + NADPH <=> 14-methyl-3-hydroxy-hexa-decanoyl-ACP + NADP+ in the cytosol. 14-methyl-3-oxo-hexa-decanoyl-ACPNADP+ oxidoreductase, encoded by (445972.6.peg.280 and 445972.6.peg.615) or 445972.6.peg.2953 or 445972.6.peg.3203.
- 15-methyl-3-oxo-hexa-decanoyl-ACP + H+ + NADPH <=> 15-methyl-3-hydroxy-hexa-decanoyl-ACP + NADP+ in the cytosol. 15-methyl-3-oxo-hexa-decanoyl-ACPNADP+ oxidoreductase, encoded by (445972.6.peg.280 and 445972.6.peg.615) or 445972.6.peg.2953 or 445972.6.peg.3203.
- 3-Oxohexadecanoyl-[acyl-carrier protein] + H+ + NADPH <=> R-3-hydroxypalmitoyl-[acyl-carrier protein] + NADP+ in the cytosol. 3-oxoacyl-[acyl-carrier-protein] reductase (n-C16:0) (EC 1.1.1.100, 2.3.1.-, 2.3.1.85), encoded by (445972.6.peg.280 and 445972.6.peg.615) or 445972.6.peg.2953 or 445972.6.peg.3203.
- 3-Oxooctadecanoyl-[acyl-carrier protein] + H+ + NADPH <=> (R)-3-Hydroxyoctadecanoyl-[acyl-carrier protein] + NADP+ in the cytosol. 3-oxoacyl-[acyl-carrier-protein] reductase (n-C18:0) (EC 1.1.1.100), encoded by (445972.6.peg.280 and 445972.6.peg.615) or 445972.6.peg.2953 or 445972.6.peg.3203.
- Acetoacetyl-ACP + H+ + NADPH <=> (3R)-3-Hydroxyacyl-[acyl-carrier protein] + NADP+ in the cytosol. 3-oxoacyl-[acyl-carrier-protein] reductase (n-C4:0) (EC 1.1.1.100), encoded by (445972.6.peg.280 and 445972.6.peg.615) or 445972.6.peg.2953 or 445972.6.peg.3203.
- 4-methyl-3-oxo-pentanoyl-ACP + H+ + NADPH <=> 4-methyl-3-hydroxy-pentanoyl-ACP + NADP+ in the cytosol. 4-methyl-3-oxo-pentanoyl-ACPNADP+ oxidoreductase, encoded by (445972.6.peg.280 and 445972.6.peg.615) or 445972.6.peg.2953 or 445972.6.peg.3203.
- 4-methyl-3-oxo-hexanoyl-ACP + H+ + NADPH <=> 4-methyl-3-hydroxy-hexanoyl-ACP + NADP+ in the cytosol. 4-methyl-3-oxo-hexanoyl-ACPNADP+ oxidoreductase, encoded by (445972.6.peg.280 and 445972.6.peg.615) or 445972.6.peg.2953 or 445972.6.peg.3203.
- 5-methyl-3-oxo-hexanoyl-ACP + H+ + NADPH <=> 5-methyl-3-hydroxy-hexanoyl-ACP + NADP+ in the cytosol. 5-methyl-3-oxo-hexanoyl-ACPNADP+ oxidoreductase, encoded by (445972.6.peg.280 and 445972.6.peg.615) or 445972.6.peg.2953 or 445972.6.peg.3203.
- 3-Oxohexanoyl-[acyl-carrier protein] + H+ + NADPH <=> (R)-3-Hydroxyhexanoyl-[acyl-carrier protein] + NADP+ in the cytosol. 3-oxoacyl-[acyl-carrier-protein] reductase (n-C6:0) (EC 1.1.1.100, 2.3.1.-, 2.3.1.85), encoded by (445972.6.peg.280 and 445972.6.peg.615) or 445972.6.peg.2953 or 445972.6.peg.3203.
- 6-methyl-3-oxo-heptanoyl-ACP + H+ + NADPH <=> 6-methyl-3-hydroxy-heptanoyl-ACP + NADP+ in the cytosol. 6-methyl-3-oxo-heptanoyl-ACPNADP+ oxidoreductase, encoded by (445972.6.peg.280 and 445972.6.peg.615) or 445972.6.peg.2953 or 445972.6.peg.3203.
- 6-methyl-3-oxo-octanoyl-ACP + H+ + NADPH <=> 6-methyl-3-hydroxy-octanoyl-ACP + NADP+ in the cytosol. 6-methyl-3-oxo-octanoyl-ACPNADP+ oxidoreductase, encoded by (445972.6.peg.280 and 445972.6.peg.615) or 445972.6.peg.2953 or 445972.6.peg.3203.
- 7-methyl-3-oxo-octanoyl-ACP + H+ + NADPH <=> 7-methyl-3-hydroxy-octanoyl-ACP + NADP+ in the cytosol. 7-methyl-3-oxo-octanoyl-ACPNADP+ oxidoreductase, encoded by (445972.6.peg.280 and 445972.6.peg.615) or 445972.6.peg.2953 or 445972.6.peg.3203.
- 3-Oxooctanoyl-[acyl-carrier protein] + H+ + NADPH <=> (R)-3-Hydroxyoctanoyl-[acyl-carrier protein] + NADP+ in the cytosol. 3-oxoacyl-[acyl-carrier-protein] reductase (n-C8:0) (EC 1.1.1.100, 2.3.1.-, 2.3.1.85), encoded by (445972.6.peg.280 and 445972.6.peg.615) or 445972.6.peg.2953 or 445972.6.peg.3203.
- 8-methyl-3-oxo-decanoyl-ACP + H+ + NADPH <=> 8-methyl-3-hydroxy-decanoyl-ACP + NADP+ in the cytosol. 8-methyl-3-oxo-decanoyl-ACPNADP+ oxidoreductase, encoded by (445972.6.peg.280 and 445972.6.peg.615) or 445972.6.peg.2953 or 445972.6.peg.3203.
- 8-methyl-3-oxo-nonanoyl-ACP + H+ + NADPH <=> 8-methyl-3-hydroxy-nonanoyl-ACP + NADP+ in the cytosol. 8-methyl-3-oxo-nonanoyl-ACPNADP+ oxidoreductase, encoded by (445972.6.peg.280 and 445972.6.peg.615) or 445972.6.peg.2953 or 445972.6.peg.3203.
- 9-methyl-3-oxo-decanoyl-ACP + H+ + NADPH <=> 9-methyl-3-hydroxy-decanoyl-ACP + NADP+ in the cytosol. 9-methyl-3-oxo-decanoyl-ACPNADP+ oxidoreductase, encoded by (445972.6.peg.280 and 445972.6.peg.615) or 445972.6.peg.2953 or 445972.6.peg.3203.
- H+ + Malonyl-[acyl-carrier protein] + Octanoyl-ACP (n-C8:0ACP) => 3-Oxodecanoyl-[acyl-carrier protein] + acyl carrier protein + CO2 in the cytosol. 3-oxoacyl-[acyl-carrier-protein] synthase (n-C10:0) (EC 2.3.1.86), encoded by 445972.6.peg.273 and 445972.6.peg.279 and 445972.6.peg.283.
- acyl carrier protein + ATP + laurate => AMP + Dodecanoyl-ACP (n-C12:0ACP) + Diphosphate in the cytosol. acyl-[acyl-carrier-protein] synthetase  (n-C12:0) (EC 6.2.1.), no gene assigned.
- Dodecanoyl-ACP (n-C12:0ACP) + H+ + Malonyl-[acyl-carrier protein] => 3-Oxotetradecanoyl-[acyl-carrier protein] + acyl carrier protein + CO2 in the cytosol. 3-oxoacyl-[acyl-carrier-protein] synthase (n-C14:0) (EC 2.3.1.86), encoded by 445972.6.peg.273 and 445972.6.peg.279 and 445972.6.peg.283.
- acyl carrier protein + CO2 + H2O + Myristoyl-ACP (n-C14:0ACP) + 2 NADP+ => Dodecanoyl-ACP (n-C12:0ACP) + 3 H+ + Malonyl-[acyl-carrier protein] + 2 NADPH in the cytosol. Fatty-acyl-ACP synthase (n-C14:0ACP), reversed, no gene assigned.
- 10-methyl-undecanoyl-ACP + H+ + Malonyl-[acyl-carrier protein] => 12-methyl-3-oxo-tridecanoyl-ACP + acyl carrier protein + CO2 in the cytosol. 10-methyl-undecanoyl-ACPmalonyl-[acyl-carrier-protein] C-acyltransferase (decarboxylating), encoded by 445972.6.peg.273 and 445972.6.peg.279 and 445972.6.peg.283.
- 10-methyl-dodecanoyl-ACP + H+ + Malonyl-[acyl-carrier protein] => 12-methyl-3-oxo-tetra-decanoyl-ACP + acyl carrier protein + CO2 in the cytosol. 10-methyl-dodecanoyl-ACPmalonyl-[acyl-carrier-protein] C-acyltransferase (decarboxylating), encoded by 445972.6.peg.273 and 445972.6.peg.279 and 445972.6.peg.283.
- 11-methyl-dodecanoyl-ACP + H+ + Malonyl-[acyl-carrier protein] => 13-methyl-3-oxo-tetra-decanoyl-ACP + acyl carrier protein + CO2 in the cytosol. 11-methyl-dodecanoyl-ACPmalonyl-[acyl-carrier-protein] C-acyltransferase (decarboxylating), encoded by 445972.6.peg.273 and 445972.6.peg.279 and 445972.6.peg.283.
- Decanoyl-ACP (n-C10:0ACP) + H+ + Malonyl-[acyl-carrier protein] => 3-Oxododecanoyl-[acyl-carrier protein] + acyl carrier protein + CO2 in the cytosol. 3-oxoacyl-[acyl-carrier-protein] synthase (n-C12:0) (EC 2.3.1.86), encoded by 445972.6.peg.273 and 445972.6.peg.279 and 445972.6.peg.283.
- 12-methyl-tridecanoyl-ACP + H+ + Malonyl-[acyl-carrier protein] => 14-methyl-3-oxo-pentadecanoyl-ACP + acyl carrier protein + CO2 in the cytosol. 12-methyl-tridecanoyl-ACPmalonyl-[acyl-carrier-protein] C-acyltransferase (decarboxylating), encoded by 445972.6.peg.273 and 445972.6.peg.279 and 445972.6.peg.283.
- 12-methyl-tetra-decanoyl-ACP + H+ + Malonyl-[acyl-carrier protein] => 14-methyl-3-oxo-hexa-decanoyl-ACP + acyl carrier protein + CO2 in the cytosol. 12-methyl-tetra-decanoyl-ACPmalonyl-[acyl-carrier-protein] C-acyltransferase (decarboxylating), encoded by 445972.6.peg.273 and 445972.6.peg.279 and 445972.6.peg.283.
- 13-methyl-tetra-decanoyl-ACP + H+ + Malonyl-[acyl-carrier protein] => 15-methyl-3-oxo-hexa-decanoyl-ACP + acyl carrier protein + CO2 in the cytosol. 13-methyl-tetra-decanoyl-ACPmalonyl-[acyl-carrier-protein] C-acyltransferase (decarboxylating), encoded by 445972.6.peg.273 and 445972.6.peg.279 and 445972.6.peg.283.
- H+ + Malonyl-[acyl-carrier protein] + Myristoyl-ACP (n-C14:0ACP) => 3-Oxohexadecanoyl-[acyl-carrier protein] + acyl carrier protein + CO2 in the cytosol. 3-oxoacyl-[acyl-carrier-protein] synthase (n-C16:0) (EC 2.3.1.86), encoded by 445972.6.peg.273 and 445972.6.peg.279 and 445972.6.peg.283.
- H+ + Malonyl-[acyl-carrier protein] + Palmitoyl-ACP (n-C16:0ACP) => 3-Oxooctadecanoyl-[acyl-carrier protein] + acyl carrier protein + CO2 in the cytosol. 3-oxoacyl-[acyl-carrier-protein] synthase (n-C18:0) (EC 2.3.1.41), encoded by 445972.6.peg.273 and 445972.6.peg.279 and 445972.6.peg.283.
- 2-methylpropionyl-ACP,isobutyryl-ACP + H+ + Malonyl-[acyl-carrier protein] => 4-methyl-3-oxo-pentanoyl-ACP + acyl carrier protein + CO2 in the cytosol. 2-methylpropionyl-ACPmalonyl-[acyl-carrier-protein] C-acyltransferase (decarboxylating), encoded by 445972.6.peg.273 and 445972.6.peg.279 and 445972.6.peg.283.
- 3-methylbutanoyl-ACP,isovaleryl-ACP + H+ + Malonyl-[acyl-carrier protein] => 5-methyl-3-oxo-hexanoyl-ACP + acyl carrier protein + CO2 in the cytosol. 3-methylbutanoyl-ACPmalonyl-[acyl-carrier-protein] C-acyltransferase (decarboxylating), encoded by 445972.6.peg.273 and 445972.6.peg.279 and 445972.6.peg.283.
- 2-methylbutanoyl-ACP,2-methylbutyryl-ACP + H+ + Malonyl-[acyl-carrier protein] => 4-methyl-3-oxo-hexanoyl-ACP + acyl carrier protein + CO2 in the cytosol. 4-methyl-3-oxo-hexanoyl-ACPmalonyl-[acyl-carrier-protein] C-acyltransferase (decarboxylating), encoded by 445972.6.peg.273 and 445972.6.peg.279 and 445972.6.peg.283.
- 4-methyl-pentanoyl-ACP + H+ + Malonyl-[acyl-carrier protein] => 6-methyl-3-oxo-heptanoyl-ACP + acyl carrier protein + CO2 in the cytosol. 4-methyl-pentanoyl-ACPmalonyl-[acyl-carrier-protein] C-acyltransferase (decarboxylating), encoded by 445972.6.peg.273 and 445972.6.peg.279 and 445972.6.peg.283.
- 4-methyl-hexanoyl-ACP + H+ + Malonyl-[acyl-carrier protein] => 6-methyl-3-oxo-octanoyl-ACP + acyl carrier protein + CO2 in the cytosol. 4-methyl-hexanoyl-ACPmalonyl-[acyl-carrier-protein] C-acyltransferase (decarboxylating), encoded by 445972.6.peg.273 and 445972.6.peg.279 and 445972.6.peg.283.
- 5-methyl-hexanoyl-ACP + H+ + Malonyl-[acyl-carrier protein] => 7-methyl-3-oxo-octanoyl-ACP + acyl carrier protein + CO2 in the cytosol. 5-methyl-hexanoyl-ACPmalonyl-[acyl-carrier-protein] C-acyltransferase (decarboxylating), encoded by 445972.6.peg.273 and 445972.6.peg.279 and 445972.6.peg.283.
- Butyryl-ACP (n-C4:0ACP) + H+ + Malonyl-[acyl-carrier protein] => 3-Oxohexanoyl-[acyl-carrier protein] + acyl carrier protein + CO2 in the cytosol. 3-oxoacyl-[acyl-carrier-protein] synthase (n-C6:0) (EC 2.3.1.86), encoded by 445972.6.peg.273 and 445972.6.peg.279 and 445972.6.peg.283.
- 6-methyl-heptanoyl-ACP + H+ + Malonyl-[acyl-carrier protein] => 8-methyl-3-oxo-nonanoyl-ACP + acyl carrier protein + CO2 in the cytosol. 6-methyl-heptanoyl-ACPmalonyl-[acyl-carrier-protein] C-acyltransferase (decarboxylating), encoded by 445972.6.peg.273 and 445972.6.peg.279 and 445972.6.peg.283.
- 6-methyl-octanoyl-ACP + H+ + Malonyl-[acyl-carrier protein] => 8-methyl-3-oxo-decanoyl-ACP + acyl carrier protein + CO2 in the cytosol. 6-methyl-octanoyl-ACPmalonyl-[acyl-carrier-protein] C-acyltransferase (decarboxylating), encoded by 445972.6.peg.273 and 445972.6.peg.279 and 445972.6.peg.283.
- 7-methyl-octanoyl-ACP + H+ + Malonyl-[acyl-carrier protein] => 9-methyl-3-oxo-decanoyl-ACP + acyl carrier protein + CO2 in the cytosol. 7-methyl-octanoyl-ACPmalonyl-[acyl-carrier-protein] C-acyltransferase (decarboxylating), encoded by 445972.6.peg.273 and 445972.6.peg.279 and 445972.6.peg.283.
- H+ + Hexanoyl-ACP (n-C6:0ACP) + Malonyl-[acyl-carrier protein] => 3-Oxooctanoyl-[acyl-carrier protein] + acyl carrier protein + CO2 in the cytosol. 3-oxoacyl-[acyl-carrier-protein] synthase (n-C8:0) (EC 2.3.1.86), encoded by 445972.6.peg.273 and 445972.6.peg.279 and 445972.6.peg.283.
- 8-methyl-decanoyl-ACP + H+ + Malonyl-[acyl-carrier protein] => 10-methyl-3-oxo-dodecanoyl-ACP + acyl carrier protein + CO2 in the cytosol. 8-methyl-decanoyl-ACPmalonyl-[acyl-carrier-protein] C-acyltransferase (decarboxylating), encoded by 445972.6.peg.273 and 445972.6.peg.279 and 445972.6.peg.283.
- 8-methyl-nonanoyl-ACP + H+ + Malonyl-[acyl-carrier protein] => 10-methyl-3-oxo-undecanoyl-ACP + acyl carrier protein + CO2 in the cytosol. 8-methyl-nonanoyl-ACPmalonyl-[acyl-carrier-protein] C-acyltransferase (decarboxylating), encoded by 445972.6.peg.273 and 445972.6.peg.279 and 445972.6.peg.283.
- 9-methyl-decanoyl-ACP + H+ + Malonyl-[acyl-carrier protein] => 11-methyl-3-oxo-dodecanoyl-ACP + acyl carrier protein + CO2 in the cytosol. 9-methyl-decanoyl-ACPmalonyl-[acyl-carrier-protein] C-acyltransferase (decarboxylating), encoded by 445972.6.peg.273 and 445972.6.peg.279 and 445972.6.peg.283.
- Acetyl-ACP + H+ + Malonyl-[acyl-carrier protein] => acyl carrier protein + Acetoacetyl-ACP + CO2 in the cytosol. beta-ketoacyl-ACP synthase (EC 2.3.1.-, 2.3.1.179, 2.3.1.180), encoded by 445972.6.peg.273 and 445972.6.peg.279 and 445972.6.peg.283.
- 2 H+ + Malonyl-[acyl-carrier protein] + Myristoyl-ACP (n-C14:0ACP) + NADPH => R-3-hydroxypalmitoyl-[acyl-carrier protein] + acyl carrier protein + CO2 + NADP+ in the cytosol. 3-hydroxy-palmetoyl-ACP synthesis, no gene assigned.